Limonene and pinene degradation in Escherichia coli UMNK88
Subsystem of Path2Models BMID000000142722, a genome-scale metabolic model of Escherichia coli UMNK88. It holds 2 reactions and 3 genes.
The model assigns no subsystems; reactions are grouped by the KEGG pathway of their KEGG reaction, so a group may be only a fragment of its pathway. Arrows are two-way because the pipeline did not curate directions.

1. trans-2-Methyl-5-isopropylhexa-2,5-dienoyl-CoA hydro-lyase (MNXR4971_i), EC 4.2.1.17
   3-Hydroxy-2,6-dimethyl-5-methylene-heptanoyl-CoA ⇌ trans-2-Methyl-5-isopropylhexa-2,5-dienoyl-CoA + H2O  (intracellular)
   Genes: UMNK88_1800 or UMNK88_2893 or UMNK88_4674

2. cis-2-Methyl-5-isopropylhexa-2,5-dienoyl-CoA hydro-lyase (MNXR1023_i), EC 4.2.1.17
   3-Hydroxy-2,6-dimethyl-5-methylene-heptanoyl-CoA ⇌ cis-2-Methyl-5-isopropylhexa-2,5-dienoyl-CoA + H2O  (intracellular)
   Genes: UMNK88_1800 or UMNK88_2893 or UMNK88_4674

Genes: UMNK88_1800, UMNK88_2893, UMNK88_4674